Peptidoglycan biosynthesis in Massilia sp. WG5
Subsystem of KBase model GCF_001412595.1, a genome-scale metabolic model of Massilia sp. WG5. It holds 7 reactions and 4 genes.
The model file names no subsystems; reactions are grouped by the subsystem or pathway that their identifiers have in BiGG, VMH, KEGG or MetaCyc, so a group may be only a fragment of its pathway.

reaction | equation | compartment | EC | gene rule | PMID
rxn03901_c0: Undecaprenyl-diphosphate phosphohydrolase | H2O + Bactoprenyl diphosphate → Phosphate + 2 H+ + Undecaprenylphosphate | cytosol | 3.6.1.27 | AM586_RS25770 | -
rxn03903_c0: UDPMurAc(oyl-L-Ala-D-gamma-Glu-L-Lys-D-Ala-D-Ala):undecaprenyl-phosphate phospho-N-acetylmuramoyl-pentapeptide-transferase | Undecaprenylphosphate + UDPMurAc(oyl-L-Ala-D-gamma-Glu-L-Lys-D-Ala-D-Ala) ⇌ UMP + MurAc(oyl-L-Ala-D-gamma-Glu-L-Lys-D-Ala-D-Ala)-diphospho- undecaprenol | cytosol | 2.7.8.13 | AM586_RS05760 | -
rxn03904_c0: UDP-N-acetylmuramoyl-L-alanyl-gamma-D-glutamyl-meso-2,6-diaminopimeloyl-D-alanyl-D-alanine:undecaprenyl-phosphate phospho-N-acetylmuramoyl-pentapeptide-transferase | Undecaprenylphosphate + UDP-N-acetylmuramoyl-L-alanyl-D-glutamyl-6-carboxy-L-lysyl-D-alanyl- D-alanine ⇌ UMP + Undecaprenyl-diphospho-N-acetylmuramoyl-L-alanyl-D-glutamyl-meso-2-6-diaminopimeloyl-D-alanyl-D-alanine | cytosol | 2.7.8.13 | AM586_RS05760 | -
rxn03408_c0: UDP-N-acetyl-D-glucosamine:undecaprenyl-diphospho-N-acetylmuramoyl-L-alanyl-gamma-D-glutamyl-meso-2,6-diaminopimeloyl-D-alanyl-D-alanine 4-beta-N-acetylglucosaminlytransferase | UDP-N-acetylglucosamine + Undecaprenyl-diphospho-N-acetylmuramoyl-L-alanyl-D-glutamyl-meso-2-6-diaminopimeloyl-D-alanyl-D-alanine ⇌ UDP + Undecaprenyl-diphospho-N-acetylmuramoyl--N-acetylglucosamine-L-ala-D-glu-meso-2-6-diaminopimeloyl-D-ala-D-ala | cytosol | 2.4.1.227 | AM586_RS05775 | -
rxn03409_c0: Undecaprenyl-diphospho-N-acetylmuramoyl-(N-acetylglucosamine)- | ATP + NH3 + Undecaprenyl-diphospho-N-acetylmuramoyl--N-acetylglucosamine-L-ala-D-glu-meso-2-6-diaminopimeloyl-D-ala-D-ala → ADP + Phosphate + H+ + Undecaprenyl-diphospho-N-acetylmuramoyl-(N-acetylglucosamine)-L-alanyl-D-glutaminyl-meso-2,6-diaminopimeloyl-D-alanyl-D-alanine | cytosol | 6.3.1.2 | AM586_RS06540 | -
rxn03933_c0: UDP-N-acetyl-D-glucosamine:N-acetyl-alpha-D-muramyl(oyl-L-Ala-gamma-D-Glu-L-Lys-D-Ala-D-Ala)-diphosphoundecaprenol 4-beta-N-acetylglucosaminlytransferase | UDP-N-acetylglucosamine + MurAc(oyl-L-Ala-D-gamma-Glu-L-Lys-D-Ala-D-Ala)-diphospho- undecaprenol ⇌ UDP + Undecaprenyl-diphospho-N-acetylmuramoyl-(N-acetylglucosamine)-L-alanyl-gamma-D-glutamyl-L-lysyl-D-alanyl-D-alanine | cytosol | 2.4.1.227 | AM586_RS05775 | -
rxn03407_c0: Undecaprenyl-diphospho-N-acetylmuramoyl-(N-acetylglucosamine)-L-alanyl-gamma-D-glutamyl-L-lysyl-D-alanyl-D-alanine:ammonia ligase (ADP-forming) | ATP + NH3 + Undecaprenyl-diphospho-N-acetylmuramoyl-(N-acetylglucosamine)-L-alanyl-gamma-D-glutamyl-L-lysyl-D-alanyl-D-alanine → ADP + Phosphate + H+ + Undecaprenyl-diphospho-N-acetylmuramoyl-(N-acetylglucosamine)-L-alanyl-D-isoglutaminyl-L-lysyl-D-alanyl-D-alanine | cytosol | 6.3.5.- | AM586_RS06540 | -

Genes: AM586_RS05775, AM586_RS05760, AM586_RS06540, AM586_RS25770